Caulobacter_crescentus_CB15_SEED_model (yw595/SEED): Pyruvate metabolism II: acetyl-CoA, acetogenesis from pyruvate
Organism: Caulobacter vibrioides CB15
4 reactions and 8 genes.

1. Acetaldehyde:NAD+ oxidoreductase (rxn00506), EC 1.2.1.5
   H2O + NAD + Acetaldehyde => NADH + Acetate + 2 H+  (cytosol)
   Genes: (peg.1836) or (peg.418)

2. acetyl-CoA:enzyme N6-(dihydrolipoyl)lysine S-acetyltransferase (rxn01871), EC 2.3.1.12
   Acetyl-CoA + Dihydrolipoamide <=> CoA + S-Acetyldihydrolipoamide  (cytosol)
   Genes: peg.1717

3. 2-(alpha-Hydroxyethyl)thiamine diphosphate:lipoamide (rxn02342), EC 1.2.4.1
   Lipoamide + 2-Hydroxyethyl-ThPP <=> TPP + S-Acetyldihydrolipoamide  (cytosol)
   Genes: (peg.1200) or (peg.1714 and peg.1715)

4. pyruvate:thiamin diphosphate acetaldehydetransferase (rxn00011), EC 1.2.4.1
   Pyruvate + TPP + H+ => CO2 + 2-Hydroxyethyl-ThPP  (cytosol)
   Genes: (peg.1200) or (peg.1714 and peg.1715) or (peg.2083 and peg.2084)

Genes: peg.1200, peg.1714, peg.1715, peg.2083, peg.2084, peg.1836, peg.418, peg.1717